Phenylalanine, tyrosine and tryptophan biosynthesis in an organism or community that the file does not name
Subsystem of Model Exported from COBRA Toolbox (emilpaulitz/PCM), a genome-scale metabolic model of an organism or community that the file does not name. It holds 41 reactions and 19 genes.

1. AGN dehydratase, EC 4.2.1.91
   H+, proton + Arogenate + 1.70005 prot_G00275 => H2O, water + CO2, carbon dioxide + Phenylalanine  (chloroplast)
   Genes: ATws_4_1G17180

2. chorismate pyruvate-lyase (amino-accepting; anthranilate-forming) (reversible), EC 4.1.3.27
   H2O, water + Pyruvate + H+, proton + Anthranilate + 12.1614 prot_G01349 => Chorismate + Ammonia  (chloroplast)
   Genes: ATws_4_5G56310

3. chorismate pyruvate-lyase (amino-accepting; anthranilate-forming), EC 4.1.3.27
   Chorismate + Ammonia + 12.1614 prot_G01349 => H2O, water + Pyruvate + H+, proton + Anthranilate  (chloroplast)
   Genes: ATws_4_5G56310

4. prephenate hydro-lyase (decarboxylating; phenylpyruvate-forming) (reversible), EC 4.2.1.91, 4.2.1.51
   H2O, water + Phenylpyruvate + CO2, carbon dioxide + 1.70005 prot_G00275 => H+, proton + Prephenate  (chloroplast)
   Genes: ATws_4_1G17180

5. AGN dehydratase, EC 4.2.1.91
   H+, proton + Arogenate + 1.751 prot_G00493 => H2O, water + CO2, carbon dioxide + Phenylalanine  (chloroplast)
   Genes: ATws_4_2G26950

6. prephenate hydro-lyase (decarboxylating; phenylpyruvate-forming) (reversible), EC 4.2.1.91, 4.2.1.51
   H2O, water + Phenylpyruvate + CO2, carbon dioxide + 1.751 prot_G00493 => H+, proton + Prephenate  (chloroplast)
   Genes: ATws_4_2G26950

7. AGN dehydratase, EC 4.2.1.91
   H+, proton + Arogenate + 1.6036 prot_G00806 => H2O, water + CO2, carbon dioxide + Phenylalanine  (chloroplast)
   Genes: ATws_4_3G16930

8. prephenate hydro-lyase (decarboxylating; phenylpyruvate-forming) (reversible), EC 4.2.1.91, 4.2.1.51
   H2O, water + Phenylpyruvate + CO2, carbon dioxide + 1.6036 prot_G00806 => H+, proton + Prephenate  (chloroplast)
   Genes: ATws_4_3G16930

9. AGN dehydratase, EC 4.2.1.91
   H+, proton + Arogenate + 1.74148 prot_G01401 => H2O, water + CO2, carbon dioxide + Phenylalanine  (chloroplast)
   Genes: ATws_4_5G29310

10. prephenate hydro-lyase (decarboxylating; phenylpyruvate-forming) (reversible), EC 4.2.1.91, 4.2.1.51
   H2O, water + Phenylpyruvate + CO2, carbon dioxide + 1.74148 prot_G01401 => H+, proton + Prephenate  (chloroplast)
   Genes: ATws_4_5G29310

11. prephenate hydro-lyase (decarboxylating; phenylpyruvate-forming), EC 4.2.1.91, 4.2.1.51
   H+, proton + Prephenate + 64.8142 prot_G00275 => H2O, water + Phenylpyruvate + CO2, carbon dioxide  (chloroplast)
   Genes: ATws_4_1G17180

12. L-Phenylalanine:2-oxoglutarate aminotransferase (reversible), EC 2.6.1.1, 2.6.1.9
   Glutamate + Phenylpyruvate + 0.0205236 prot_G00508 => alpha-Ketoglutarate, 2-Oxoglutarate + Phenylalanine  (chloroplast)
   Genes: ATws_4_2G21940

13. L-Phenylalanine:2-oxoglutarate aminotransferase, EC 2.6.1.1, 2.6.1.9
   alpha-Ketoglutarate, 2-Oxoglutarate + Phenylalanine + 0.0205236 prot_G00508 => Glutamate + Phenylpyruvate  (chloroplast)
   Genes: ATws_4_2G21940

14. L-Phenylalanine:2-oxoglutarate aminotransferase (reversible), EC 2.6.1.1, 2.6.1.9
   Glutamate + Phenylpyruvate + 0.0206248 prot_G01135 => alpha-Ketoglutarate, 2-Oxoglutarate + Phenylalanine  (chloroplast)
   Genes: ATws_4_4G39230

15. L-Phenylalanine:2-oxoglutarate aminotransferase, EC 2.6.1.1, 2.6.1.9
   alpha-Ketoglutarate, 2-Oxoglutarate + Phenylalanine + 0.0206248 prot_G01135 => Glutamate + Phenylpyruvate  (chloroplast)
   Genes: ATws_4_4G39230

16. L-arogenate:2-oxoglutarate aminotransferase (reversible), EC 2.6.1.79
   Glutamate + Prephenate + 0.196343 prot_G00508 => alpha-Ketoglutarate, 2-Oxoglutarate + Arogenate  (chloroplast)
   Genes: ATws_4_2G21940

17. L-arogenate:2-oxoglutarate aminotransferase, EC 2.6.1.79
   alpha-Ketoglutarate, 2-Oxoglutarate + Arogenate + 0.0589028 prot_G00508 => Glutamate + Prephenate  (chloroplast)
   Genes: ATws_4_2G21940

18. prephenate hydro-lyase (decarboxylating; phenylpyruvate-forming), EC 4.2.1.91, 4.2.1.51
   H+, proton + Prephenate + 66.7569 prot_G00493 => H2O, water + Phenylpyruvate + CO2, carbon dioxide  (chloroplast)
   Genes: ATws_4_2G26950

19. prephenate hydro-lyase (decarboxylating; phenylpyruvate-forming), EC 4.2.1.91, 4.2.1.51
   H+, proton + Prephenate + 61.1372 prot_G00806 => H2O, water + Phenylpyruvate + CO2, carbon dioxide  (chloroplast)
   Genes: ATws_4_3G16930

20. prephenate hydro-lyase (decarboxylating; phenylpyruvate-forming), EC 4.2.1.91, 4.2.1.51
   H+, proton + Prephenate + 66.3941 prot_G01401 => H2O, water + Phenylpyruvate + CO2, carbon dioxide  (chloroplast)
   Genes: ATws_4_5G29310

21. Chorismate pyruvatemutase (reversible), EC 5.4.99.5
   Prephenate + 9.46846e-05 prot_G00808 => Chorismate  (chloroplast)
   Genes: ATws_4_3G37830

22. Chorismate pyruvate-lyase (amino-accepting), EC 4.1.3.27
   Glutamine + Chorismate + 31.5484 prot_A0A1I9LMN9 + 28.0575 prot_G00487 + 12.1614 prot_G01349 => Pyruvate + Glutamate + H+, proton + Anthranilate  (chloroplast)
   Genes: At3g55870 and ATws_4_2G28650 and ATws_4_5G56310
   Note: GPR curated from Uniprot stating that this enzyme is aheterotetramer, and a phylogenetic tree from an MSA of allgenes from KEGG associated to this reaction to find out whichof the genes not manually curated in Uniprot is an isoform ofwhich manually curated subunit.

23. prephenate:NADP+ oxidoreductase(decarboxylating), EC 1.3.1.13
   NADP+ + H+, proton + Prephenate + 0.447296 prot_standard => NADPH + 3-(4-Hydroxyphenyl)pyruvate + CO2, carbon dioxide  (chloroplast)
   Note: Imported from aragem model, gpr from Uniprot

24. (1S,2R)-1-C-(indol-3-yl)glycerol 3-phosphate D-glyceraldehyde-3-phosphate-lyase (reversible), EC 4.2.1.20, 4.1.2.8
   2 H+, proton + Glyceraldehyde 3-phosphate + Indole + 1095.28 prot_G00888 + 1706.79 prot_G01078 => Indoleglycerol phosphate  (chloroplast)
   Genes: ATws_4_3G49860 and ATws_4_4G34300

25. (1S,2R)-1-C-(indol-3-yl)glycerol 3-phosphate D-glyceraldehyde-3-phosphate-lyase, EC 4.2.1.20, 4.1.2.8
   Indoleglycerol phosphate + 494.642 prot_G00888 + 770.806 prot_G01078 => 2 H+, proton + Glyceraldehyde 3-phosphate + Indole  (chloroplast)
   Genes: ATws_4_3G49860 and ATws_4_4G34300

26. (1S,2R)-1-C-(indol-3-yl)glycerol 3-phosphate D-glyceraldehyde-3-phosphate-lyase (reversible), EC 4.2.1.20, 4.1.2.8
   2 H+, proton + Glyceraldehyde 3-phosphate + Indole + 1095.28 prot_G00888 + 1683.57 prot_G01211 => Indoleglycerol phosphate  (chloroplast)
   Genes: ATws_4_3G49860 and ATws_4_5G53330

27. (1S,2R)-1-C-(indol-3-yl)glycerol 3-phosphate D-glyceraldehyde-3-phosphate-lyase, EC 4.2.1.20, 4.1.2.8
   Indoleglycerol phosphate + 494.642 prot_G00888 + 760.323 prot_G01211 => 2 H+, proton + Glyceraldehyde 3-phosphate + Indole  (chloroplast)
   Genes: ATws_4_3G49860 and ATws_4_5G53330

28. N-(5-Phospho-beta-D-ribosyl)anthranilate ketol-isomerase, EC 5.3.1.24
   3 H+, proton + N-(5-Phospho-D-ribosyl)anthranilate + 0.0663953 prot_G00166 => 1-(2-Carboxyphenylamino)-1-deoxy-D-ribulose 5-phosphate  (chloroplast)
   Genes: ATws_4_1G36340

29. 1-(2-Carboxyphenylamino)-1-deoxy-D-ribulose-5-phosphate carboxy-lyase(cyclizing), EC 4.1.1.48
   1-(2-Carboxyphenylamino)-1-deoxy-D-ribulose 5-phosphate + 0.447296 prot_standard => H2O, water + Indoleglycerol phosphate + CO2, carbon dioxide  (chloroplast)

30. L-serine hydro-lyase [adding 1-C-(indol-3-yl)glycerol 3-phosphate; L-tryptophan and glyceraldehyde-3-phosphate-forming], EC 4.2.1.20
   Indoleglycerol phosphate + Serine + 127.782 prot_G00888 + 199.125 prot_G01078 => H2O, water + L-Tryptophan + 2 H+, proton + Glyceraldehyde 3-phosphate  (chloroplast)
   Genes: ATws_4_3G49860 and ATws_4_4G34300

31. N-(5-Phospho-beta-D-ribosyl)anthranilate ketol-isomerase, EC 5.3.1.24
   3 H+, proton + N-(5-Phospho-D-ribosyl)anthranilate + 0.0540021 prot_G01475 => 1-(2-Carboxyphenylamino)-1-deoxy-D-ribulose 5-phosphate  (chloroplast)
   Genes: ATws_4_5G14340

32. L-serine hydro-lyase [adding 1-C-(indol-3-yl)glycerol 3-phosphate; L-tryptophan and glyceraldehyde-3-phosphate-forming], EC 4.2.1.20
   Indoleglycerol phosphate + Serine + 127.782 prot_G00888 + 196.417 prot_G01211 => H2O, water + L-Tryptophan + 2 H+, proton + Glyceraldehyde 3-phosphate  (chloroplast)
   Genes: ATws_4_3G49860 and ATws_4_5G53330

33. L-serine hydro-lyase (adding indole; L-tryptophan-forming), EC 4.2.1.20
   Indole + Serine + 1095.28 prot_G00888 + 1706.79 prot_G01078 => H2O, water + L-Tryptophan  (chloroplast)
   Genes: ATws_4_3G49860 and ATws_4_4G34300

34. L-serine hydro-lyase (adding indole; L-tryptophan-forming), EC 4.2.1.20
   Indole + Serine + 1095.28 prot_G00888 + 1683.57 prot_G01211 => H2O, water + L-Tryptophan  (chloroplast)
   Genes: ATws_4_3G49860 and ATws_4_5G53330

35. N-(5-Phospho-D-ribosyl)anthranilate:pyrophosphate phosphoribosyl-transferase (reversible), EC 2.4.2.18
   Anthranilate + 5-Phosphoribosyl 1-pyrophosphate + 2.42304 prot_G01515 => Diphosphate, Pyrophosphate + N-(5-Phospho-D-ribosyl)anthranilate  (chloroplast)
   Genes: ATws_4_5G25520

36. N-(5-Phospho-D-ribosyl)anthranilate:pyrophosphate phosphoribosyl-transferase, EC 2.4.2.18
   Diphosphate, Pyrophosphate + N-(5-Phospho-D-ribosyl)anthranilate + 2.42304 prot_G01515 => Anthranilate + 5-Phosphoribosyl 1-pyrophosphate  (chloroplast)
   Genes: ATws_4_5G25520

37. Chorismate pyruvate-lyase (amino-accepting), EC 4.1.3.27
   Glutamine + Chorismate + 28.0575 prot_G00487 + 12.1614 prot_G01349 + 31.7586 prot_P32068 => Pyruvate + Glutamate + H+, proton + Anthranilate  (chloroplast)
   Genes: At5g05730 and ATws_4_2G28650 and ATws_4_5G56310
   Note: GPR curated from Uniprot stating that this enzyme is aheterotetramer, and a phylogenetic tree from an MSA of allgenes from KEGG associated to this reaction to find out whichof the genes not manually curated in Uniprot is an isoform ofwhich manually curated subunit.

38. Chorismate pyruvatemutase, EC 5.4.99.5
   Chorismate + 2.43541e-05 prot_G00808 => Prephenate  (chloroplast)
   Genes: ATws_4_3G37830

39. L-arogenate:2-oxoglutarate aminotransferase (reversible), EC 2.6.1.57, 2.6.1.78
   Aspartate + Prephenate + 0.217949 prot_Q9SIE1 => Oxaloacetate + Arogenate  (chloroplast)
   Genes: At2g22250
   Note: Imported from aragem model, gpr from Uniprot

40. L-arogenate:2-oxoglutarate aminotransferase, EC 2.6.1.57, 2.6.1.78
   Oxaloacetate + Arogenate + 0.0283333 prot_Q9SIE1 => Aspartate + Prephenate  (chloroplast)
   Genes: At2g22250
   Note: Imported from aragem model, gpr from Uniprot

41. L-arogenate:NADP+ oxidoreductase, EC 1.3.1.78
   NADP+ + Arogenate + 0.111778 prot_G00341 => NADPH + L-Tyrosine + CO2, carbon dioxide  (chloroplast)
   Genes: ATws_4_1G24570

Genes: ATws_4_1G17180, ATws_4_2G26950, ATws_4_3G16930, ATws_4_5G29310, ATws_4_3G49860, ATws_4_4G34300, ATws_4_5G53330, ATws_4_2G21940, ATws_4_4G39230, ATws_4_1G24570, ATws_4_5G56310, At3g55870, ATws_4_2G28650, At5g05730, ATws_4_5G25520, ATws_4_3G37830, At2g22250, ATws_4_1G36340, ATws_4_5G14340